Rectum.out.p_ctg.gfa.seq.fa.len.linear.fa.bin.1282 (ParkinsonLab/ChickenGIT_modeling): Alanine, aspartate and glutamate metabolism
Organism: an organism or community that the file does not name
3 reactions.
The model file names no subsystems; reactions are grouped by the subsystem or pathway that their identifiers have in BiGG, VMH, KEGG or MetaCyc, so a group may be only a fragment of its pathway.

- L-Alanine + Glyoxalate → Pyruvate + Glycine in the cytosol. L-Alanine:glyoxylate aminotransferase (EC 2.6.1.44), no gene assigned.
- L-Alanine + Oxaloacetate ⇌ Pyruvate + L-Aspartate in the cytosol. L-alanine:oxaloacetate aminotransferase (EC 2.6.1.12), no gene assigned.
- L-Aspartate + 2-Oxoglutarate ⇌ L-Glutamate + Oxaloacetate in the cytosol. L-Aspartate:2-oxoglutarate aminotransferase (EC 2.6.1.1), no gene assigned.